Pyrimidine metabolism in Butyrivibrio proteoclasticus (strain ATCC 51982 / DSM 14932 / B316)
Subsystem of Path2Models BMID000000141921, a genome-scale metabolic model of Butyrivibrio proteoclasticus (strain ATCC 51982 / DSM 14932 / B316). It holds 73 reactions and 70 genes.
The model assigns no subsystems; reactions are grouped by the KEGG pathway of their KEGG reaction, so a group may be only a fragment of its pathway. Arrows are two-way because the pipeline did not curate directions.

- UDP + ADP <=> ATP + UMP(2-) in the intracellular. ATP:UMP phosphotransferase (EC 2.7.4.14, 2.7.4.22, 2.7.4.25, 2.7.4.4), encoded by bpr_I0953 or bpr_I2037 or MetaCyc_GHKV_977_MONOMER or MetaCyc_GHKV_2062_MONOMER.
- uracil + 5-phosphoribosyl diphosphate <=> diphosphate(3-) + UMP(2-) in the intracellular. UMP:diphosphate phospho-alpha-D-ribosyltransferase (EC 2.4.2.9), encoded by bpr_I0274 or MetaCyc_GHKV_290_MONOMER.
- orotate + 5-phosphoribosyl diphosphate <=> diphosphate(3-) + orotidine 5'-phosphate(3-) in the intracellular. Orotidine-5'-phosphate:diphosphate phospho-alpha-D-ribosyl-transferase (EC 2.4.2.10), encoded by bpr_I0863 or bpr_III235 or MetaCyc_GHKV_3662_MONOMER or MetaCyc_GHKV_884_MONOMER.
- H(+) + orotidine 5'-phosphate(3-) <=> CO(2) + UMP(2-) in the intracellular. orotidine-5'-phosphate carboxy-lyase (UMP-forming) (EC 4.1.1.23), encoded by bpr_I0856 or MetaCyc_GHKV_877_MONOMER.
- H(+) + ADP + UMP(2-) <=> uridine + ATP in the intracellular. ATP:uridine 5'-phosphotransferase (EC 2.7.1.48), encoded by bpr_I0532 or bpr_I0923 or MetaCyc_GHKV_742_MONOMER or MetaCyc_GHKV_947_MONOMER or MetaCyc_GHKV_546_MONOMER.
- 2 H(+) + UDP + UMP(2-) <=> UTP (3-) + uridine in the intracellular. UTP:uridine 5'-phosphotransferase (EC 2.7.1.48), encoded by bpr_I0532 or bpr_I0923.
- H(+) + uridine + GTP <=> H(+) + GDP(2-) + UMP(2-) in the intracellular. GTP:uridine 5'-phosphotransferase (EC 2.7.1.48), encoded by bpr_I0532 or bpr_I0923 or MetaCyc_GHKV_742_MONOMER or MetaCyc_GHKV_947_MONOMER or MetaCyc_GHKV_546_MONOMER.
- H(+) + cytidine + GTP <=> H(+) + GDP(2-) + CMP in the intracellular. GTP:cytidine 5'-phosphotransferase (EC 2.7.1.-, 2.7.1.48), encoded by bpr_I0532 or bpr_I0923.
- 2 H(+) + UMP(2-) + IDP <=> uridine + ITP(3-) in the intracellular. ITP:uridine 5'-phosphotransferase (EC 2.7.1.48), encoded by bpr_I0532 or bpr_I0923.
- 2 H(+) + CMP + IDP <=> cytidine + ITP(3-) in the intracellular. ITP:cytidine 5'-phosphotransferase (EC 2.7.1.48), encoded by bpr_I0532 or bpr_I0923.
- H(+) + CMP + ADP <=> ATP + cytidine in the intracellular. ATP:cytidine 5'-phosphotransferase (EC 2.7.1.-, 2.7.1.48, 2.7.1.76), encoded by bpr_I0532 or bpr_I0923.
- 2 H(+) + UDP + CMP <=> UTP (3-) + cytidine in the intracellular. UTP:cytidine 5'-phosphotransferase (EC 2.7.1.48), encoded by bpr_I0532 or bpr_I0923.
- H(+) + CMP + dADP <=> dATP + cytidine in the intracellular. dATP:cytidine 5'-phosphotransferase (EC 2.7.1.48), encoded by bpr_I0532 or bpr_I0923.
- 2 H(+) + CMP + dGDP <=> cytidine + dGTP(3-) in the intracellular. dGTP:cytidine 5'-phosphotransferase (EC 2.7.1.48), encoded by bpr_I0532 or bpr_I0923.
- 2 H(+) + dTDP + CMP <=> cytidine + dTTP(3-) in the intracellular. dTTP:cytidine 5'-phosphotransferase (EC 2.7.1.48), encoded by bpr_I0532 or bpr_I0923.
- 2 H(+) + CMP + dCDP <=> cytidine + dCTP(3-) in the intracellular. dCTP:cytidine 5'-phosphotransferase (EC 2.7.1.48), encoded by bpr_I0532 or bpr_I0923.
- 2 H(+) + CMP + dUDP <=> cytidine + dUTP(3-) in the intracellular. dUTP:cytidine 5'-phosphotransferase (EC 2.7.1.48), encoded by bpr_I0532 or bpr_I0923.
- H2O + CMP <=> cytidine + phosphate in the intracellular. Cytidine-5'-monophosphate phosphohydrolase (EC 3.1.3.1, 3.1.3.2, 3.1.3.5), encoded by bpr_I0023 or bpr_I2014.
- H(+) + H2O + cytidine <=> NH4(+) + uridine in the intracellular. Cytidine aminohydrolase (EC 3.5.4.5), encoded by bpr_I1556 or MetaCyc_GHKV_1581_MONOMER.
- 2 H(+) + CTP(3-) + ADP + phosphate <=> UTP (3-) + NH4(+) + ATP in the intracellular. UTP:ammonia ligase (ADP-forming) (EC 6.3.4.2), encoded by bpr_I0092.
- H(+) + H2O + dCMP(2-) <=> NH4(+) + dUMP in the intracellular. dCMP aminohydrolase (EC 3.5.4.12, 3.5.4.14), encoded by bpr_I0275 or MetaCyc_GHKV_291_MONOMER.
- H2O + dUTP(3-) <=> H(+) + diphosphate(3-) + dUMP in the intracellular. dUTP nucleotidohydrolase (EC 3.6.1.19, 3.6.1.23), encoded by bpr_I1498 or bpr_I2470 or MetaCyc_GHKV_1523_MONOMER.
- H(+) + dUMP + ADP <=> ATP + 2'-deoxyuridine in the intracellular. ATP:deoxyuridine 5'-phosphotransferase (EC 2.7.1.21, 2.7.1.76), encoded by bpr_I0471 or MetaCyc_GHKV_487_MONOMER.
- H(+) + H2O + 2'-deoxycytidine <=> NH4(+) + 2'-deoxyuridine in the intracellular. Deoxycytidine aminohydrolase (EC 3.5.4.14, 3.5.4.5), encoded by bpr_I1556.
- 2'-deoxyuridine + phosphate <=> uracil + 2-deoxy-alpha-D-ribose 1-phosphate(2-) in the intracellular. deoxyuridine:orthophosphate 2-deoxy-D-ribosyltransferase (EC 2.4.2.1, 2.4.2.2, 2.4.2.23, 2.4.2.4), encoded by bpr_I1527 or bpr_I2948.
- thymidine + phosphate <=> thymine + 2-deoxy-alpha-D-ribose 1-phosphate(2-) in the intracellular. thymidine:phosphate deoxy-alpha-D-ribosyltransferase (EC 2.4.2.2, 2.4.2.4), no gene assigned.
- uridine + phosphate <=> uracil + alpha-D-ribose 1-phosphate(2-) in the intracellular. Uridine:phosphate alpha-D-ribosyltransferase (EC 2.4.2.2, 2.4.2.3), encoded by bpr_I1561 or MetaCyc_GHKV_1586_MONOMER.
- H(+) + H2O + cytosine <=> NH4(+) + uracil in the intracellular. Cytosine aminohydrolase (EC 3.5.4.1), no gene assigned.
- H(+) + H2O + dCTP(3-) <=> NH4(+) + dUTP(3-) in the intracellular. dCTP aminohydrolase (EC 3.5.4.13, 3.5.4.14), no gene assigned.
- 2 H(+) + dUDP + UMP(2-) <=> uridine + dUTP(3-) in the intracellular. dUTP:uridine 5'-phosphotransferase (EC 2.7.1.48), encoded by bpr_I0532 or bpr_I0923.
- thioredoxin disulfide + H2O + dUTP(3-) <=> UTP (3-) + thioredoxin in the intracellular. 2'-Deoxyuridine 5'-triphosphate:oxydized-thioredoxin 2'-oxidoreductase (EC 1.17.4.2), encoded by bpr_I2918 or bpr_III032.
- H(+) + thioredoxin disulfide + NADPH <=> thioredoxin + NADP(+) in the intracellular. NADPH:oxidized-thioredoxin oxidoreductase (EC 1.6.4.5, 1.8.1.9), encoded by bpr_I2491 or MetaCyc_GHKV_2525_MONOMER.
- thioredoxin + CTP(3-) <=> thioredoxin disulfide + H2O + dCTP(3-) in the intracellular. 2'-Deoxyuridine 5'-triphosphate:oxydized-thioredoxin 2'-oxidoreductase (EC 1.17.4.2), encoded by bpr_I2918 or bpr_III032.
- 2 H(+) + dCDP + UMP(2-) <=> uridine + dCTP(3-) in the intracellular. dCTP:uridine 5'-phosphotransferase (EC 2.7.1.48), encoded by bpr_I0532 or bpr_I0923.
- diphosphate(3-) + DNA <=> dCTP(3-) + DNA in the intracellular. Deoxycytidine triphosphate:DNA deoxynucleotidyltransferase (DNA-directed) (EC 2.7.7.7), encoded by bpr_I0002 or bpr_I0086 or bpr_I0225 or bpr_I0960 or bpr_I1613 or bpr_I1801 or bpr_I2768 or bpr_IV123.
- H(+) + ATP + dCDP <=> dCTP(3-) + ADP in the intracellular. ATP:dCDP phosphotransferase (EC 2.7.4.6), no gene assigned.
- diphosphate(3-) + DNA <=> dTTP(3-) + DNA in the intracellular. deoxythymidine triphosphate:DNA deoxynucleotidyltransferase (DNA-directed) (EC 2.7.7.7), encoded by bpr_I0002 or bpr_I0086 or bpr_I0225 or bpr_I0960 or bpr_I1613 or bpr_I1801 or bpr_I2768 or bpr_IV123.
- 2 H(+) + dTDP + UMP(2-) <=> uridine + dTTP(3-) in the intracellular. dTTP:uridine 5'-phosphotransferase (EC 2.7.1.48), encoded by bpr_I0532 or bpr_I0923.
- H(+) + dTDP + ATP <=> dTTP(3-) + ADP in the intracellular. ATP:dTDP phosphotransferase (EC 2.7.4.6), no gene assigned.
- H(+) + dADP + UMP(2-) <=> dATP + uridine in the intracellular. dATP:uridine 5'-phosphotransferase (EC 2.7.1.48), encoded by bpr_I0532 or bpr_I0923.
- 2 H(+) + dGDP + UMP(2-) <=> uridine + dGTP(3-) in the intracellular. dGTP:uridine 5'-phosphotransferase (EC 2.7.1.48), encoded by bpr_I0532 or bpr_I0923.
- H2O + UMP(2-) <=> uridine + phosphate in the intracellular. Uridine 5'-monophosphate phosphohydrolase (EC 3.1.3.1, 3.1.3.2, 3.1.3.25, 3.1.3.31, 3.1.3.5, 3.1.4.16), encoded by bpr_I0023 or bpr_I2014.
- thioredoxin + CDP <=> thioredoxin disulfide + H2O + dCDP in the intracellular. 2'-Deoxycytidine diphosphate:oxidized-thioredoxin 2'-oxidoreductase (EC 1.17.4.1), no gene assigned.
- dCDP + ADP <=> dCMP(2-) + ATP in the intracellular. ATP:dCMP phosphotransferase (EC 2.7.4.14, 2.7.4.25, 2.7.4.-), encoded by bpr_I2037 or MetaCyc_GHKV_2062_MONOMER.
- H2O + dCMP(2-) <=> 2'-deoxycytidine + phosphate in the intracellular. 2'-Deoxycytidine 5'-monophosphate phosphohydrolase (EC 3.1.3.-, 3.1.3.5), encoded by bpr_I0023 or bpr_I2014.
- H2O + dCDP <=> H(+) + dCMP(2-) + phosphate in the intracellular. dCDP nucleotidohydrolase (EC 3.6.1.12, 3.6.1.15, 3.6.1.19, 3.6.1.6, 3.6.1.9), encoded by bpr_I2037.
- thioredoxin + UDP <=> thioredoxin disulfide + H2O + dUDP in the intracellular. 2'-Deoxyuridine 5'-diphosphate:oxidized-thioredoxin 2'-oxidoreductase (EC 1.17.4.1), no gene assigned.
- H(+) + ATP + dUDP <=> dUTP(3-) + ADP in the intracellular. ATP:dUDP phosphotransferase (EC 2.7.4.6), no gene assigned.
- diphosphate(3-) + A 3'-phosphopolynucleotide <=> UTP (3-) + A 3'-phosphopolynucleotide in the intracellular. UTP:RNA uridylyltransferase (EC 2.7.7.48, 2.7.7.52, 2.7.7.6), encoded by bpr_I0623 or bpr_I1283 or bpr_I2368 or bpr_I2369.
- UDP + A 3'-phosphopolynucleotide <=> A 3'-phosphopolynucleotide + phosphate in the intracellular. polyribonucleotide:phosphate uridylyltransferase (EC 2.7.7.8), encoded by bpr_I0975.
- A 3'-phosphopolynucleotide + CTP(3-) <=> diphosphate(3-) + A 3'-phosphopolynucleotide in the intracellular. CTP:RNA cytidylyltransferase (DNA-directed) (EC 2.7.7.48, 2.7.7.6), encoded by bpr_I0623 or bpr_I1283 or bpr_I2368 or bpr_I2369.
- CDP + A 3'-phosphopolynucleotide <=> A 3'-phosphopolynucleotide + phosphate in the intracellular. polyribonucleotide:phosphate cytidylyltransferase (EC 2.7.7.8), encoded by bpr_I0975.
- H(+) + diphosphate(3-) + UMP(2-) <=> UTP (3-) + H2O in the intracellular. Uridine triphosphate pyrophosphohydrolase (EC 3.1.3.31, 3.1.4.1, 3.6.1.19, 3.6.1.23, 3.6.1.8, 3.6.1.9), encoded by bpr_I2470.
- 2 H(+) + CTP(3-) + ADP + L-glutamate + phosphate <=> UTP (3-) + H2O + ATP + L-glutamine zwitterion in the intracellular. UTP:L-glutamine amido-ligase (ADP-forming) (EC 6.3.4.2), encoded by bpr_I0092 or MetaCyc_GHKV_103_MONOMER.
- H2O + 2 ATP + L-glutamine zwitterion + bicarbonate <=> 2 H(+) + carbamoyl phosphate(2-) + 2 ADP + L-glutamate + phosphate in the intracellular. hydrogen-carbonate:L-glutamine amido-ligase (ADP-forming, carbamate-phosphorylating) (EC 6.3.5.5), encoded by bpr_I0835 or bpr_I0836 or bpr_I1679 or bpr_I2540 or MetaCyc_GHKV_856_MONOMER or MetaCyc_GHKV_857_MONOMER or MetaCyc_GHKV_1706_MONOMER.
- H(+) + N-carbamoyl-L-aspartate(2-) + phosphate <=> carbamoyl phosphate(2-) + L-aspartate(1-) in the intracellular. carbamoyl-phosphate:L-aspartate carbamoyltransferase (EC 2.1.3.2), encoded by bpr_I1732 or bpr_I1733 or MetaCyc_GHKV_1760_MONOMER or MetaCyc_GHKV_1759_MONOMER.
- H(+) + H(+) + UDP + phosphate <=> UTP (3-) + H2O in the intracellular. UTP phosphohydrolase (EC 3.1.3.31, 3.1.3.8, 3.6.1.15, 3.6.1.28, 3.6.1.3, 3.6.1.39, 3.6.1.5, 3.6.1.6, 3.6.1.9, 3.6.3.44, 3.6.4.1, 3.6.4.12, 3.6.4.13, 3.6.4.2, 3.6.4.8, 3.6.4.9), no gene assigned.
- H(+) + UDP + ATP <=> UTP (3-) + ADP in the intracellular. ATP:UDP phosphotransferase (EC 2.7.4.6), no gene assigned.
- (6R)-5,10-methylenetetrahydrofolate + dUMP <=> dTMP + dihydrofolate(2-) in the intracellular. 5,10-Methylenetetrahydrofolate:dUMP C-methyltransferase (EC 2.1.1.45), encoded by bpr_I2288 or MetaCyc_GHKV_2314_MONOMER.
- H2O + dTMP <=> thymidine + phosphate in the intracellular. Thymidylate 5'-phosphohydrolase (EC 3.1.3.35, 3.1.3.5), encoded by bpr_I0023 or bpr_I2014.
- H(+) + dTMP + ADP <=> ATP + thymidine in the intracellular. ATP:thymidine 5'-phosphotransferase (EC 2.7.1.21), encoded by bpr_I0471 or MetaCyc_GHKV_487_MONOMER.
- dTDP + ADP <=> dTMP + ATP in the intracellular. ATP:dTMP phosphotransferase (EC 2.7.4.12, 2.7.4.9), no gene assigned.
- UDP + H2O <=> H(+) + UMP(2-) + phosphate in the intracellular. UDP phosphohydrolase (EC 3.1.3.31, 3.6.1.15, 3.6.1.22, 3.6.1.42, 3.6.1.5, 3.6.1.6, 3.6.1.9, 3.6.4.9), no gene assigned.
- orotate + succinate(2-) <=> (S)-dihydroorotate + fumarate(2-) in the intracellular. (S)-dihydroorotate:fumarate oxidoreductase (EC 1.3.98.1), encoded by bpr_I2788 or MetaCyc_GHKV_2822_MONOMER.
- H2O + (S)-dihydroorotate <=> H(+) + N-carbamoyl-L-aspartate(2-) in the intracellular. (S)-dihydroorotate amidohydrolase (EC 3.5.2.3), encoded by bpr_I2790 or MetaCyc_GHKV_2824_MONOMER.
- orotate + a quinol <=> a quinone + (S)-dihydroorotate in the intracellular. (S)-dihydroorotate:quinone oxidoreductase (EC 1.3.5.2), encoded by bpr_I2788.
- H(+) + NADH(2-) + orotate <=> (S)-dihydroorotate + NAD(+) in the intracellular. (S)-dihydroorotate:NAD+ oxidoreductase (EC 1.3.1.14, 1.3.3.2, 1.3.99.11), encoded by bpr_I2788 or MetaCyc_GHKV_2823_MONOMER.
- H2O + 2',3'-cyclic UMP <=> H(+) + 3'-UMP in the intracellular. 2',3'-Cyclic UMP 3'-nucleotidohydrolase (EC 3.1.4.16), encoded by bpr_I2809.
- H2O + 2',3'-cyclic CMP <=> H(+) + 3'-CMP in the intracellular. 2',3'-Cyclic CMP 3'-nucleotidohydrolase (EC 3.1.4.16), encoded by bpr_I2809.
- CDP + ADP <=> ATP + CMP in the intracellular. ATP:CMP phosphotransferase (EC 2.7.4.14, 2.7.4.25, 2.7.4.3), encoded by bpr_I2037 or MetaCyc_GHKV_2062_MONOMER.
- H2O + CTP(3-) <=> H(+) + CDP + phosphate in the intracellular. CTP phosphohydrolase (EC 3.1.3.2, 3.1.3.8, 3.1.4.16, 3.1.4.37, 3.6.1.15, 3.6.1.28, 3.6.1.3, 3.6.1.5, 3.6.1.6, 3.6.1.9, 3.6.3.44, 3.6.4.1, 3.6.4.12, 3.6.4.13, 3.6.4.2, 3.6.4.8, 3.6.4.9), no gene assigned.
- H2O + CDP <=> H(+) + CMP + phosphate in the intracellular. CDP phosphohydrolase (EC 3.1.3.2, 3.1.3.31, 3.1.4.16, 3.1.4.37, 3.6.1.15, 3.6.1.5, 3.6.1.6, 3.6.1.9, 3.6.4.9), no gene assigned.
- H(+) + CDP + ATP <=> CTP(3-) + ADP in the intracellular. ATP:CDP phosphotransferase (EC 2.7.4.3, 2.7.4.6), no gene assigned.